A KEGG organism pathway
Organism: Klebsiella pneumoniae KCTC 2242 (Prokaryotes > Bacteria > Enterobacteria > Klebsiella)
Derived from the reference map by orthology, which does not show that the pathway is active here.
Only part of this genome's gene assignments is listed here.

## Genes
- sbcB (KPN2242_15405): exonuclease I [K01141; EC 3.1.11.1]
- ligA (KPN2242_16850): NAD-dependent DNA ligase LigA [K01972; EC 6.5.1.2]
- ligB (KPN2242_23045): NAD-dependent DNA ligase LigB [K01972; EC 6.5.1.2]
- dnaE (KPN2242_03435): DNA polymerase III subunit alpha [K02337; EC 2.7.7.7]
- KPN2242_23615: DNA polymerase III subunit beta [K02338; EC 2.7.7.7]
- KPN2242_01410: DNA polymerase III subunit chi [K02339; EC 2.7.7.7]
- holA (KPN2242_06235): DNA polymerase III subunit delta [K02340; EC 2.7.7.7]
- KPN2242_08550: DNA polymerase III subunit delta' [K02341; EC 2.7.7.7]
- KPN2242_03570: DNA polymerase III subunit epsilon [K02342; EC 2.7.7.7]
- KPN2242_04665: DNA polymerase III subunits gamma and tau [K02343; EC 2.7.7.7]
- KPN2242_02280: DNA polymerase III subunit psi [K02344; EC 2.7.7.7]
- KPN2242_14775: DNA polymerase III subunit theta [K02345; EC 2.7.7.7]
- mutL (KPN2242_00895): DNA mismatch repair protein MutL [K03572]
- KPN2242_19150: DNA mismatch repair protein [K03573]
- xseA (KPN2242_17250): exodeoxyribonuclease VII large subunit [K03601; EC 3.1.11.6]
- KPN2242_04275: exodeoxyribonuclease VII small subunit [K03602; EC 3.1.11.6]
- uvrD (KPN2242_24560): DNA-dependent helicase II [K03657; EC 5.6.2.4]
- KPN2242_21805: DNA adenine methylase [K06223; EC 2.1.1.72]
- KPN2242_14780: exodeoxyribonuclease X [K10857; EC 3.1.11.-]

Name of this pathway: Mismatch repair - Klebsiella pneumoniae KCTC 2242
KEGG pathway kpo03430
Class: Genetic Information Processing > Replication and repair

DNA mismatch repair (MMR) is a highly conserved biological pathway that plays a key role in maintaining genomic stability. MMR corrects DNA mismatches generated during DNA replication, thereby preventing mutations from becoming permanent in dividing cells. MMR also suppresses homologous recombination and was recently shown to play a role in DNA damage signaling. Defects in MMR are associated with genome-wide instability, predisposition to certain types of cancer including HNPCC, resistance to certain chemotherapeutic agents, and abnormalities in meiosis and sterility in mammalian systems. The Escherichia coli MMR pathway has been extensively studied and is well characterized. In E. coli, the mismatch-activated MutS-MutL-ATP complex licenses MutH to incise the nearest unmethylated GATC sequence. UvrD and an exonuclease generate a gap. This gap is filled by pol III and DNA ligase. The GATC sites are then methylated by Dam. Several human MMR proteins have been identified based on their homology to E. coli MMR proteins. These include human homologs of MutS and MutL. Although E. coli MutS and MutL proteins are homodimers, human MutS and MutL homologs are heterodimers. The role of hemimethylated dGATC sites as a signal for strand discrimination is not conserved from E. coli to human. Human MMR is presumed to be nick-directed in vivo, and is thought to discriminate daughter and template strands using a strand-specific nick.
